One subsystem of reduced_model_WT_P2_Bio141_with_exchange_reactions (LewisLabUCSD/iCHO3K), a genome-scale metabolic model of an organism or community that the file does not name: 16 reactions and 20 genes.

1. persulfide dioxygenase
   h2o + o2 + s-sulfanylglutathione → H+ + reduced glutathione + sulfurous acid  (mitochondrion)
   Genes: Ethe1

2. glutathione peroxidase and catalase, mitochondria
   2 reduced glutathione + 3 hydrogen peroxide → 4 h2o + o2 + oxidized glutathione  (mitochondrion)
   Genes: Gpx4

3. glutathione:NAD+ oxidoreductase Glutamate metabolism EC:1.8.1.7
   NAD+ + 2 reduced glutathione ⇌ H+ + NADH + oxidized glutathione  (mitochondrion)
   Genes: Gsr

4. glutathione peroxidase, mitochondria, EC 1.11.1.9
   2 reduced glutathione + hydrogen peroxide → 2 h2o + oxidized glutathione  (mitochondrion)
   Genes: Gpx4 or Prdx3 or Gpx1

5. gamma-glutamylcyclotransferase
   5 l glutamyl l alanine c8h13n2o5 [extracellular space] → l-alanine [cytosol] + 5-oxoproline [cytosol]
   Genes: Ggct

6. 5-Oxoproline amidohydrolase (ATP-hydrolysing) (ir)
   atp c10h12n5o13p3 + 2 h2o + 5-oxoproline → H+ + l-glutamate(1-) + phosphate + adp c10h12n5o10p2  (cytosol)
   Genes: Oplah

7. Gamma-glutamylcysteine synthetase, EC 6.3.2.2
   atp c10h12n5o13p3 + l-glutamate(1-) + l-cysteine → H+ + phosphate + adp c10h12n5o10p2 + gamma-l-glutamyl-l-cysteine  (cytosol)
   Genes: Gclc and Gclm

8. glutathione synthetase, EC 6.3.2.3
   atp c10h12n5o13p3 + glycine + gamma-l-glutamyl-l-cysteine → H+ + reduced glutathione + phosphate + adp c10h12n5o10p2  (cytosol)
   Genes: Gss

9. glutathione peroxidase
   hydrogen peroxide + 2 reduced glutathione → 2 h2o + oxidized glutathione  (cytosol)
   Genes: Gpx2 or Gpx1 or Gpx4 or Gpx7

10. glutathione:NAD+ oxidoreductase Glutamate metabolism EC:1.8.1.7
   NAD+ + 2 reduced glutathione ⇌ H+ + NADH + oxidized glutathione  (cytosol)
   Genes: Gsr

11. glutathione peroxidase and catalase
   3 hydrogen peroxide + 2 reduced glutathione → 4 h2o + o2 + oxidized glutathione  (cytosol)
   Genes: Gpx2 or Gpx1 or Gpx4 or Gpx7 or Cat

12. gamma-glutamyltranspeptidase Glutathione metabolism EC:3.4.11.4
   h2o + reduced glutathione → l-glutamate(1-) + cys gly c5h10n2o3s  (cytosol)
   Genes: (Ggt5 or Ggt1 or Ggt1 or Ggt7 or Ggt6) or ((Ggt5 or Ggt1 or Ggt1 or Ggt7 or Ggt6) and Ggt1)

13. alanyl aminopeptidase (cys-gly), EC 3.4.11.1, 3.4.11.2, 3.4.11.23
   h2o + cys gly c5h10n2o3s → glycine + l-cysteine  (cytosol)
   Genes: Anpep

14. (5-L-Glutamyl)-L-amino-acid 5-glutamyltransferase (cyclizing), EC 2.3.2.4
   gamma-l-glutamyl-l-cysteine → l-cysteine + 5-oxoproline  (cytosol)
   Genes: Ggct

15. glutathione peroxidase (e), EC 1.11.1.9
   hydrogen peroxide + 2 reduced glutathione → 2 h2o + oxidized glutathione  (extracellular space)
   Genes: Gpx3 or Gpx6 or Gpx7 or Gpx2 or Gpx1

16. gamma-glutamyltranspeptidase Glutathione metabolism EC:3.4.11.4
   h2o + reduced glutathione ⇌ cys gly c5h10n2o3s + l-glutamate(1-)  (extracellular space)
   Genes: (Ggt5 or Ggt1 or Ggt1 or Ggt7 or Ggt6) or ((Ggt5 or Ggt1 or Ggt1 or Ggt7 or Ggt6) and Ggt1)

Genes: Ethe1, Anpep, Ggct, Gclc, Gclm, Gpx2, Gpx1, Gpx4, Gpx7, Cat, Gpx3, Gpx6, Prdx3, Gss, Oplah, Gsr, Ggt5, Ggt1, Ggt7, Ggt6

Subsystem: GLUTATHIONE METABOLISM